De Novo Triacylglycerol Biosynthesis TG(18:1(11Z)/20:0/20:3(8Z,11Z,14Z)) (SMP0090246, PW091266)

Organism: Rattus norvegicus
Category: Metabolic

Description
A triglyceride (TG, triacylglycerol, TAG, or triacylglyceride) is an ester derived from glycerol and three fatty acids. Triglycerides are the main constituents of body fat in humans and other animals, as well as vegetable fat. They are also present in the blood to enable the bidirectional transference of adipose fat and blood glucose from the liver, and are a major component of human skin oils (Wikipedia). De novo biosynthesis of triglycerides is also known as the phosphatidic acid pathway, and it is mainly associated with the liver and adipose tissue. All membrane-localized enzymes are coloured dark green in the image. First, dihydroxyacetone phosphate (or glycerone phosphate) from glycolysis is used by the cytosolic enzyme glycerol-3-phosphate dehydrogenase [NAD(+)] to synthesize sn-glycerol 3-phosphate. Second, the mitochondrial outer membrane enzyme glycerol-3-phosphate acyltransferase esterifies an acyl-group to the sn-1 position of sn-glycerol 3-phosphate to form 1-acyl-sn-glycerol 3-phosphate (lysophosphatidic acid or LPA). The next three steps are localized to the endoplasmic reticulum membrane. The enzyme 1-acyl-sn-glycerol-3-phosphate acyltransferase converts LPA into phosphatidic acid (1,2-diacyl-sn-glycerol 3-phosphate) by esterifying an acyl-group to the sn-2 position of the glycerol backbone. Next, magnesium-dependent phosphatidate phosphatase catalyzes the conversion of phosphatidic acid into diacylglycerol. Last, the enzyme diacylglycerol O-acyltransferase synthesizes triacylglycerol from diacylglycerol and a fatty acyl-CoA.

Proteins
Glycerol-3-phosphate dehydrogenase [NAD(+)] (Gpd1l, D3ZAP9); Glycerol-3-phosphate acyltransferase 2, mitochondrial (Gpat2, D3ZI76); 1-acylglycerol-3-phosphate O-acyltransferase 1; Lipin 2; Diacylglycerol O-acyltransferase 1 (Dgat1, Q9ERM3)

Metabolites
Coenzyme A; DG(18:1(11Z)/20:0/0:0); Dihomo-gamma-Linolenoyl-CoA; Dihydroxyacetone phosphate; Eicosanoyl-CoA; Glycerol 3-phosphate; Hydrogen Ion; LPA(18:1(11Z)/0:0); NAD; NADH; PA(18:1(11Z)/20:0); Phosphate; TG(18:1(11Z)/20:0/20:3(8Z,11Z,14Z)); Water; cis-Vaccenoyl-CoA

Reactions
1. NADH + Dihydroxyacetone phosphate + Hydrogen Ion => NAD + Glycerol 3-phosphate; enzyme: Glycerol-3-phosphate dehydrogenase [NAD(+)], cytoplasmic (Gpd1l)
2. Glycerol 3-phosphate + cis-Vaccenoyl-CoA => Coenzyme A + LPA(18:1(11Z)/0:0); enzyme: Glycerol-3-phosphate acyltransferase 2, mitochondrial (Gpat2)
3. Transport: LPA(18:1(11Z)/0:0) [Mitochondrial Outer Membrane] => LPA(18:1(11Z)/0:0) [Endoplasmic Reticulum Membrane]
4. Eicosanoyl-CoA + LPA(18:1(11Z)/0:0) => Coenzyme A + PA(18:1(11Z)/20:0); enzyme: 1-acylglycerol-3-phosphate O-acyltransferase 1
5. Water + PA(18:1(11Z)/20:0) => DG(18:1(11Z)/20:0/0:0) + Phosphate; enzyme: Lipin 2
6. DG(18:1(11Z)/20:0/0:0) + Dihomo-gamma-Linolenoyl-CoA => Coenzyme A + TG(18:1(11Z)/20:0/20:3(8Z,11Z,14Z)); enzyme: Diacylglycerol O-acyltransferase (Dgat1)

Linked pathways
Glycolysis via Dihydroxyacetone phosphate